Pentose phosphate pathway - Mucilaginibacter sp. 21P
KEGG pathway mug00030
Organism: Mucilaginibacter sp. 21P (Prokaryotes > Bacteria > Bacteroidota > Mucilaginibacter)
Genes are placed on KEGG's reference pathway by orthology. The organism may not use every step.
Only part of this genome's gene assignments is listed here.
Class: Metabolism > Carbohydrate metabolism

The pentose phosphate pathway is a process of glucose turnover that produces NADPH as reducing equivalents and pentoses as essential parts of nucleotides. There are two different phases in the pathway. One is irreversible oxidative phase in which glucose-6P is converted to ribulose-5P by oxidative decarboxylation, and NADPH is generated. The other is reversible non-oxidative phase in which phosphorylated sugars are interconverted to generate xylulose-5P, ribulose-5P, and ribose-5P. Phosphoribosyl pyrophosphate (PRPP) formed from ribose-5P is an activated compound used in the biosynthesis of histidine and purine/pyrimidine nucleotides. This pathway map also shows the Entner-Doudoroff pathway where 6-P-gluconate is dehydrated and then cleaved into pyruvate and glyceraldehyde-3P.

Pentose phosphate pathway, oxidative phase, glucose-6P => ribulose-5P (module M00006, complete in this genome):
1. beta-D-Glucose 6-phosphate => D-Glucono-1,5-lactone 6-phosphate. beta-D-Glucose 6-phosphate + NADP+ <=> D-Glucono-1,5-lactone 6-phosphate + NADPH + H+ (R02736, EC 1.1.1.363, 1.1.1.49). Catalysed by glucose-6-phosphate 1-dehydrogenase: zwf (INP83_04980). Alternatively: beta-D-Glucose 6-phosphate + NAD+ <=> D-Glucono-1,5-lactone 6-phosphate + NADH + H+ (R10907, EC 1.1.1.363). Catalysed by glucose-6-phosphate 1-dehydrogenase: zwf.
2. D-Glucono-1,5-lactone 6-phosphate => 6-Phospho-D-gluconate. D-Glucono-1,5-lactone 6-phosphate + H2O <=> 6-Phospho-D-gluconate (R02035, EC 3.1.1.31). Catalysed by 6-phosphogluconolactonase: pgl (INP83_04975).
3. 6-Phospho-D-gluconate => D-Ribulose 5-phosphate. 6-Phospho-D-gluconate + NADP+ <=> D-Ribulose 5-phosphate + CO2 + NADPH + H+ (R01528, EC 1.1.1.44). Catalysed by 6-phosphogluconate dehydrogenase: gndA (INP83_04985). Alternatively: 6-Phospho-D-gluconate + NAD+ <=> D-Ribulose 5-phosphate + CO2 + NADH + H+ (R10221, EC 1.1.1.343). Catalysed by 6-phosphogluconate dehydrogenase: gndA.

Pentose phosphate pathway, non-oxidative phase, fructose-6P => ribose-5P (module M00007, complete in this genome):
1. D-Fructose 6-phosphate + D-Glyceraldehyde 3-phosphate <=> D-Erythrose 4-phosphate + D-Xylulose 5-phosphate (R01067, EC 2.2.1.1). Catalysed by transketolase: tkt (INP83_05005).
2. D-Erythrose 4-phosphate + D-Fructose 6-phosphate <=> Sedoheptulose 7-phosphate + D-Glyceraldehyde 3-phosphate. Sedoheptulose 7-phosphate + D-Glyceraldehyde 3-phosphate <=> D-Erythrose 4-phosphate + D-Fructose 6-phosphate (R08575, EC 2.2.1.2). Catalysed by transaldolase: tal (INP83_04995), tal (INP83_16785).
3. Sedoheptulose 7-phosphate + D-Glyceraldehyde 3-phosphate <=> D-Ribose 5-phosphate + D-Xylulose 5-phosphate (R01641, EC 2.2.1.1). Catalysed by transketolase: tkt.
4. D-Xylulose 5-phosphate <=> D-Ribulose 5-phosphate. Reaction R01529.
5. D-Ribulose 5-phosphate <=> D-Ribose 5-phosphate. D-Ribose 5-phosphate <=> D-Ribulose 5-phosphate (R01056, EC 5.3.1.6). Catalysed by ribose 5-phosphate isomerase A: rpiA (INP83_05000); ribose 5-phosphate isomerase B: rpiB (INP83_05105).

Pentose phosphate pathway (Pentose phosphate cycle) (module M00004, partly present):
1. beta-D-Glucose 6-phosphate => D-Glucono-1,5-lactone 6-phosphate. Reaction R02736 (zwf), as in step 1 of module M00006. Alternatively: Reaction R10907 (zwf), as in step 1 of module M00006.
2. D-Glucono-1,5-lactone 6-phosphate => 6-Phospho-D-gluconate. Reaction R02035 (pgl), as in step 2 of module M00006.
3. 6-Phospho-D-gluconate => D-Ribulose 5-phosphate. Reaction R01528 (gndA), as in step 3 of module M00006. Alternatively: Reaction R10221 (gndA), as in step 3 of module M00006.
4. D-Ribulose 5-phosphate <=> D-Xylulose 5-phosphate. Reaction R01529.
5. From the product of step 3: D-Ribulose 5-phosphate <=> D-Ribose 5-phosphate. Reaction R01056 (rpiA, rpiB), as in step 5 of module M00007.
6. D-Ribose 5-phosphate + D-Xylulose 5-phosphate <=> Sedoheptulose 7-phosphate + D-Glyceraldehyde 3-phosphate. Reaction R01641 (tkt), as in step 3 of module M00007.
7. Sedoheptulose 7-phosphate + D-Glyceraldehyde 3-phosphate <=> D-Erythrose 4-phosphate + D-Fructose 6-phosphate. Reaction R08575 (tal), as in step 2 of module M00007.
8. D-Erythrose 4-phosphate + D-Xylulose 5-phosphate <=> D-Fructose 6-phosphate + D-Glyceraldehyde 3-phosphate. Reaction R01067 (tkt), as in step 1 of module M00007.
9. D-Fructose 6-phosphate <=> alpha-D-Glucose 6-phosphate. alpha-D-Glucose 6-phosphate <=> D-Fructose 6-phosphate (R13199, EC 5.3.1.9). Catalysed by glucose-6-phosphate isomerase: pgi (INP83_00870).
10. alpha-D-Glucose 6-phosphate <=> beta-D-Glucose 6-phosphate (R02739, EC 5.3.1.9). Catalysed by glucose-6-phosphate isomerase: pgi.

Formaldehyde assimilation, ribulose monophosphate pathway (module M00345, partly present):
1. D-Ribulose 5-phosphate + Formaldehyde <=> D-arabino-Hex-3-ulose 6-phosphate. Reaction R05338.
2. D-arabino-Hex-3-ulose 6-phosphate <=> D-Fructose 6-phosphate. Reaction R05339.
3. D-Fructose 6-phosphate => D-Fructose 1,6-bisphosphate. ATP + D-Fructose 6-phosphate <=> ADP + D-Fructose 1,6-bisphosphate (R00756, EC 2.7.1.11). Catalysed by 6-phosphofructokinase 1: pfkA (INP83_03880), pfkA (INP83_18465).
4. D-Fructose 1,6-bisphosphate <=> D-Glyceraldehyde 3-phosphate. D-Fructose 1,6-bisphosphate <=> Glycerone phosphate + D-Glyceraldehyde 3-phosphate (R01068, EC 4.1.2.13). Catalysed by fructose-bisphosphate aldolase, class II: fbaA (INP83_09725).

Further reactions:
- D-Fructose 1,6-bisphosphate => D-Fructose 6-phosphate. D-Fructose 1,6-bisphosphate + H2O <=> D-Fructose 6-phosphate + Orthophosphate (R00762, EC 3.1.3.11). Catalysed by fructose-1,6-bisphosphatase I: fbp (INP83_14370).
- alpha-D-Glucose 6-phosphate <=> beta-D-Fructose 6-phosphate (R02740, EC 5.3.1.9). Catalysed by glucose-6-phosphate isomerase: pgi.

Modules complete in this genome:
- Pentose phosphate pathway, oxidative phase, glucose-6P => ribulose-5P (M00006)
- Pentose phosphate pathway, non-oxidative phase, fructose-6P => ribose-5P (M00007)
